bin27_SPAdes_re-assembly_contigs.fa_assembly.RAST.mdl (vicru93/Community-scale-metabolic-modelling-in-AD): Citrate cycle (TCA cycle)
Organism: an organism or community that the file does not name
7 reactions and 16 genes.
The model file names no subsystems; reactions are grouped by the subsystem or pathway that their identifiers have in BiGG, VMH, KEGG or MetaCyc, so a group may be only a fragment of its pathway.

1. acetyl-CoA:oxaloacetate C-acetyltransferase [(pro-S)-carboxymethyl-forming, ADP-phosphorylating], EC 2.3.3.8
   ATP + CoA + Citrate → ADP + Phosphate + Acetyl-CoA + Oxaloacetate  (cytosol)
   Genes: bin27_SPAdes_re-assembly_contigs.fa_assembly.RAST.CDS.1978_mRNA and bin27_SPAdes_re-assembly_contigs.fa_assembly.RAST.CDS.1978 and bin27_SPAdes_re-assembly_contigs.fa_assembly.RAST.CDS.1977_mRNA and bin27_SPAdes_re-assembly_contigs.fa_assembly.RAST.CDS.1977

2. Pyruvate:carbon-dioxide ligase (ADP-forming), EC 6.4.1.1
   ATP + Pyruvate + H2CO3 ⇌ ADP + Phosphate + Oxaloacetate + H+  (cytosol)
   Genes: bin27_SPAdes_re-assembly_contigs.fa_assembly.RAST.CDS.936 and bin27_SPAdes_re-assembly_contigs.fa_assembly.RAST.CDS.3080 and bin27_SPAdes_re-assembly_contigs.fa_assembly.RAST.CDS.3080_mRNA and bin27_SPAdes_re-assembly_contigs.fa_assembly.RAST.CDS.936_mRNA

3. (S)-malate hydro-lyase (fumarate-forming), EC 4.2.1.2
   L-Malate ⇌ H2O + Fumarate  (cytosol)
   Genes: bin27_SPAdes_re-assembly_contigs.fa_assembly.RAST.CDS.2659 or bin27_SPAdes_re-assembly_contigs.fa_assembly.RAST.CDS.2660

4. isocitrate hydro-lyase (cis-aconitate-forming), EC 4.2.1.3
   Isocitrate ⇌ H2O + cis-Aconitate  (cytosol)
   Genes: bin27_SPAdes_re-assembly_contigs.fa_assembly.RAST.CDS.2729 and bin27_SPAdes_re-assembly_contigs.fa_assembly.RAST.CDS.2729_mRNA

5. citrate hydro-lyase (cis-aconitate-forming), EC 4.2.1.3, 4.2.1.4
   Citrate ⇌ H2O + cis-Aconitate  (cytosol)
   Genes: bin27_SPAdes_re-assembly_contigs.fa_assembly.RAST.CDS.2729 and bin27_SPAdes_re-assembly_contigs.fa_assembly.RAST.CDS.2729_mRNA

6. Isocitrate:NAD+ oxidoreductase (decarboxylating), EC 1.1.1.41, 1.1.1.286
   NAD + Isocitrate → NADH + CO2 + 2-Oxoglutarate  (cytosol)

7. 2-oxoglutarate:ferredoxin oxidoreductase (decarboxylating), EC 1.2.7.3
   CoA + 2-Oxoglutarate + 2 Oxidizedferredoxin → CO2 + H+ + Succinyl-CoA + 2 Reducedferredoxin  (cytosol)
   Genes: bin27_SPAdes_re-assembly_contigs.fa_assembly.RAST.CDS.554 and bin27_SPAdes_re-assembly_contigs.fa_assembly.RAST.CDS.553 and bin27_SPAdes_re-assembly_contigs.fa_assembly.RAST.CDS.2101 and bin27_SPAdes_re-assembly_contigs.fa_assembly.RAST.CDS.2102

Genes: bin27_SPAdes_re-assembly_contigs.fa_assembly.RAST.CDS.1978_mRNA, bin27_SPAdes_re-assembly_contigs.fa_assembly.RAST.CDS.1978, bin27_SPAdes_re-assembly_contigs.fa_assembly.RAST.CDS.1977_mRNA, bin27_SPAdes_re-assembly_contigs.fa_assembly.RAST.CDS.1977, bin27_SPAdes_re-assembly_contigs.fa_assembly.RAST.CDS.936, bin27_SPAdes_re-assembly_contigs.fa_assembly.RAST.CDS.3080, bin27_SPAdes_re-assembly_contigs.fa_assembly.RAST.CDS.3080_mRNA, bin27_SPAdes_re-assembly_contigs.fa_assembly.RAST.CDS.936_mRNA, bin27_SPAdes_re-assembly_contigs.fa_assembly.RAST.CDS.2659, bin27_SPAdes_re-assembly_contigs.fa_assembly.RAST.CDS.2660, bin27_SPAdes_re-assembly_contigs.fa_assembly.RAST.CDS.2729, bin27_SPAdes_re-assembly_contigs.fa_assembly.RAST.CDS.2729_mRNA, bin27_SPAdes_re-assembly_contigs.fa_assembly.RAST.CDS.554, bin27_SPAdes_re-assembly_contigs.fa_assembly.RAST.CDS.553, bin27_SPAdes_re-assembly_contigs.fa_assembly.RAST.CDS.2101, bin27_SPAdes_re-assembly_contigs.fa_assembly.RAST.CDS.2102